SiFBA (taritkonuntakiet/dphil-fba-models), a genome-scale metabolic model of an organism or community that the file does not name: subsystems with one or two reactions

glycine biosynthesis III
1. ALANINE--GLYOXYLATE-AMINOTRANSFERASE-RXN:Alanine--glyoxylate aminotransferase, EC 2.6.1.44
   Glyoxalate + L-ALPHA-ALANINE → Glycine + Pyruvate  (peroxisome)
   Genes: (SOLYC12G099930.1) or (SOLYC08G014610.2) or (SOLYC04G054310.2) or (SOLYC10G076250.1)

glycine biosynthesis IV
1. THREONINE-ALDOLASE-RXN:Threonine aldolase, EC 4.1.2.5
   L-Threonine → Acetaldehyde + Glycine  (cytoplasm)
   Genes: SOLYC04G009960.2

superpathway of glyoxylate cycle
1. FUMHYDR-RXN:Fumarate hydratase, EC 4.2.1.2
   H2O + Fumarate ⇌ L-Malate  (mitochondrion)
   Genes: (SOLYC06G009820.2) or (SOLYC06G009830.2) or (SOLYC06G009840.2) or (SOLYC09G075450.2)
2. FUMHYDR-RXN:Fumarate hydratase, EC 4.2.1.2
   H2O + Fumarate ⇌ L-Malate  (cytoplasm)
   Genes: (SOLYC06G009820.2) or (SOLYC06G009830.2) or (SOLYC06G009840.2) or (SOLYC09G075450.2)

threonine biosynthesis from homoserine
1. HOMOSERKIN-RXN:Homoserine kinase, EC 2.7.1.39
   HOMO-SER + 0.9 ATP + 0.1 aATP → O-PHOSPHO-L-HOMOSERINE + 0.9 H+ + 0.8 ADP + 0.2 aADP  (plastid)
   Genes: SOLYC04G008760.1
2. THRESYN-RXN:Threonine synthase, EC 4.2.3.1
   O-PHOSPHO-L-HOMOSERINE + H2O → Pi + L-Threonine  (plastid)
   Genes: (SOLYC06G062840.2) or (SOLYC03G121910.1)

starch biosynthesis
1. GLUC1PADENYLTRANS-RXN:Glucose-1-phosphate adenylyltransferase, EC 2.7.7.27
   0.1 aATP + 0.9 ATP + 0.45 H+ + GLC-1-P → 0.55 PPi + ADP-D-GLUCOSE + 0.45 bPPI  (plastid)
   Genes: (SOLYC07G056140.2) or (SOLYC08G015670.2) or (SOLYC07G019440.2) or (SOLYC01G079790.2) or (SOLYC03G113790.2) or (SOLYC12G011120.1) or (SOLYC01G109790.2)
2. GLYCOGENSYN-RXN:Starch (bacterial glycogen) synthase, EC 2.4.1.21
   ADP-D-GLUCOSE → STARCH + 0.8 ADP + 0.8 H+ + 0.2 aADP  (plastid)
   Genes: (SOLYC02G091760.1) or (SOLYC03G083090.2) or (SOLYC02G088000.2) or (SOLYC05G025910.2) or (SOLYC08G083320.2) or (SOLYC02G080570.2) or (SOLYC07G025180.1) or (SOLYC02G071040.2) or (SOLYC10G046840.1) or (SOLYC02G091750.2) or (SOLYC06G048800.1) or (SOLYC02G091770.1) or (SOLYC03G059290.1) or (SOLYC11G039760.1) or (SOLYC01G056650.1) or (SOLYC07G042830.2) or (SOLYC07G039260.1)

glycolate and glyoxylate degradation II
1. MALSYN-RXN:NIL, EC 2.3.3.9
   Glyoxalate + H2O + ACETYL-COA → CO-A + H+ + L-Malate  (peroxisome)
   Genes: (SOLYC03G111120.2) or (SOLYC03G111140.2) or (SOLYC03G111130.1)

less_thanigreater_thanmyoless_than/igreater_than-inositol biosynthesis
1. MYO-INOSITOL-1-PHOSPHATE-SYNTHASE-RXN:myo-inositol-1-phosphate synthase, EC 5.5.1.4
   GLC-6-P → 1-L-MYO-INOSITOL-1-P  (cytoplasm)
   Genes: (SOLYC04G050810.1) or (SOLYC05G051850.2) or (SOLYC04G050820.1) or (SOLYC04G050860.1) or (SOLYC04G054740.2)
2. MYO-INOSITOL-1OR-4-MONOPHOSPHATASE-RXN:Myo-inositol-1(or 4)-monophosphatase, EC 3.1.3.25
   0.3 H+ + H2O + 1-L-MYO-INOSITOL-1-P → 0.7 Pi + MYO-INOSITOL + 0.3 aPi  (cytoplasm)
   Genes: (SOLYC04G014800.2) or (SOLYC11G012410.1) or (SOLYC02G069010.2) or (SOLYC01G109930.2) or (SOLYC02G079270.2) or (SOLYC03G044890.1) or (SOLYC05G056490.2) or (SOLYC01G097780.1) or (SOLYC02G079250.2)

tetrapyrrole biosynthesis I
1. GLURS-RXN:Glutamate--tRNA ligase, EC 6.1.1.17
   0.35 aATP + GLT_tRNAs + 0.65 ATP + L-Glutamate + H+ → AMP + 0.65 PPi + Charged GLT tRNAs + 0.35 aPPI  (cytoplasm)
   Genes: (SOLYC01G102410.2) or (SOLYC01G096870.2) or (SOLYC06G068320.2) or (SOLYC01G112290.2) or (SOLYC03G117330.2)

UDP-D-xylose biosynthesis
1. UGD-RXN:NIL, EC 1.1.1.22
   H2O + 2 NAD + UDP_GLUCOSE → UDP-GLUCURONATE + 3 H+ + 2 NADH  (cytoplasm)
   Genes: (SOLYC02G067080.2) or (SOLYC02G088680.1) or (SOLYC04G064710.2) or (SOLYC04G082180.2) or (SOLYC04G074530.2) or (SOLYC03G065350.1) or (SOLYC11G071290.1) or (SOLYC06G072160.2) or (SOLYC03G044200.2) or (SOLYC08G083280.2) or (SOLYC12G094500.1) or (SOLYC04G074540.2) or (SOLYC03G115380.1) or (SOLYC06G059740.2) or (SOLYC06G069550.1) or (SOLYC04G082170.2) or (SOLYC02G088690.2)
2. UDP-GLUCURONATE-DECARBOXYLASE-RXN:NIL, EC 4.1.1.35
   H+ + UDP-GLUCURONATE → UDP-D-XYLOSE + CARBON-DIOXIDE  (cytoplasm)
   Genes: (SOLYC09G075110.1) or (SOLYC11G066150.1) or (SOLYC09G005470.2) or (SOLYC04G011400.2) or (SOLYC08G079440.1) or (SOLYC03G083550.1) or (SOLYC12G099480.1) or (SOLYC05G054590.2) or (SOLYC09G082990.2) or (SOLYC10G085920.1) or (SOLYC09G005530.2) or (SOLYC01G009420.2) or (SOLYC11G066720.1) or (SOLYC06G074670.2) or (SOLYC01G066700.2) or (SOLYC05G053790.1) or (SOLYC02G069580.2) or (SOLYC07G006220.1) or (SOLYC09G005810.2) or (SOLYC09G075120.2) or (SOLYC10G018260.1) or (SOLYC05G050990.1)

NAD/NADH phosphorylation and dephosphorylation
1. NADPPHOSPHAT-RXN:NIL
   H2O + 0.3 H+ + NADP → 0.7 Pi + 0.3 aPi + NAD  (cytoplasm)
2. NADH-KINASE-RXN:NIL, EC 2.7.1.86
   0.35 aATP + 0.65 ATP + NADH → 0.5 aADP + 0.85 H+ + 0.5 ADP + NADPH  (cytoplasm)
   Genes: (SOLYC06G060060.2) or (SOLYC07G062150.2) or (SOLYC01G008560.2) or (SOLYC00G017910.1)

asparagine biosynthesis II
1. ASNSYNA-RXN:Aspartate--ammonia ligase, EC 6.3.1.1
   NH3 + L-ASPARTATE + 0.35 aATP + 0.65 ATP → L-Asparagine + 0.65 PPi + AMP + H+ + 0.35 aPPI  (cytoplasm)
   Genes: (SOLYC09G082780.2) or (SOLYC04G055210.2) or (SOLYC05G012200.2) or (SOLYC01G079880.2) or (SOLYC06G054370.1)

coniferin metabolism
1. CONIFERIN-BETA-GLUCOSIDASE-RXN:Coniferin β-glucosidase, EC 3.2.1.126
   H2O + CPD-1777 → beta-D-Glucose + CONIFERYL-ALCOHOL  (cytoplasm)
   Genes: (SOLYC07G063390.2) or (SOLYC02G080300.2) or (SOLYC09G075070.2) or (SOLYC02G080310.2) or (SOLYC02G080290.2) or (SOLYC07G063370.2)
2. 2.4.1.111-RXN:Coniferyl-alcohol glucosyltransferase
   CONIFERYL-ALCOHOL + UDP_GLUCOSE → CPD-1777 + 0.5 H+ + 0.5 aUDP + 0.5 UDP  (cytoplasm)
   Genes: (SOLYC02G085660.1) or (SOLYC02G063000.2) or (SOLYC05G012670.1) or (SOLYC07G043480.1) or (SOLYC02G088500.1) or (SOLYC09G059170.1) or (SOLYC05G053400.1) or (SOLYC02G062990.1) or (SOLYC05G053120.1)

glutamate biosynthesis V
1. GLUTAMATE-SYNTHASE-FERREDOXIN-RXN:Glutamate synthase (ferredoxin), EC 1.4.7.1
   2 H+ + L-Glutamine + 2-KETOGLUTARATE + 2 Reduced_ferredoxins → 2 L-Glutamate + 2 Oxidized_ferredoxins  (plastid)
   Genes: SOLYC03G063560.2

inosine-5'-phosphate biosynthesis II
1. AICARTRANSFORM-RXN:Phosphoribosylaminoimidazolecarboxamide formyltransferase, EC 2.1.2.3
   AICAR + 10-FORMYL-THF → Tetrahydrofolate + PHOSPHORIBOSYL-FORMAMIDO-CARBOXAMIDE  (plastid)
   Genes: SOLYC08G075160.2
2. IMPCYCLOHYDROLASE-RXN:NIL, EC 3.5.4.10
   PHOSPHORIBOSYL-FORMAMIDO-CARBOXAMIDE → IMP + H2O  (plastid)
   Genes: SOLYC08G075160.2

homoserine biosynthesis
1. HOMOSERDEHYDROG-RXN:Homoserine dehydrogenase, EC 1.1.1.3
   H+ + NADPH + L-ASPARTATE-SEMIALDEHYDE → NADP + HOMO-SER  (plastid)
   Genes: (SOLYC11G040380.1) or (SOLYC11G040390.1) or (SOLYC03G114340.2) or (SOLYC11G072010.1) or (SOLYC06G064550.2)
2. HOMOSERDEHYDROG-RXN:Homoserine dehydrogenase, EC 1.1.1.3
   L-ASPARTATE-SEMIALDEHYDE + H+ + NADH → HOMO-SER + NAD  (plastid)
   Genes: (SOLYC11G040380.1) or (SOLYC11G040390.1) or (SOLYC03G114340.2) or (SOLYC11G072010.1) or (SOLYC06G064550.2)

xylan biosynthesis
1. RXN-9104:NIL, EC 2.4.2.24
   UDP-D-XYLOSE → 0.5 UDP + XYLAN + 0.5 aUDP + 0.5 H+  (cytoplasm)
   Genes: (SOLYC09G007420.2) or (SOLYC07G054440.2) or (SOLYC01G067930.2) or (SOLYC02G081890.2)

tyrosine biosynthesis II
1. RXN-5682:NIL, EC 1.3.1.43
   NADP + CPD-659 → NADPH + CARBON-DIOXIDE + L-Tyrosine  (plastid)

glycogen degradation I
1. GLUCOKIN-RXN:Glucokinase, EC 2.7.1.2
   0.35 aATP + 0.65 ATP + beta-D-Glucose → 0.5 aADP + 0.85 H+ + 0.5 ADP + GLC-6-P  (cytoplasm)
   Genes: (SOLYC12G008510.1) or (SOLYC11G065220.1) or (SOLYC03G121070.2) or (SOLYC02G091830.2) or (SOLYC06G066440.2) or (SOLYC04G081400.2)
2. GLUCOKIN-RXN:Glucokinase, EC 2.7.1.2
   0.9 ATP + beta-D-Glucose + 0.1 aATP → 0.9 H+ + 0.8 ADP + GLC-6-P + 0.2 aADP  (plastid)
   Genes: (SOLYC12G008510.1) or (SOLYC11G065220.1) or (SOLYC03G121070.2) or (SOLYC02G091830.2) or (SOLYC06G066440.2) or (SOLYC04G081400.2)

PRPP biosynthesis I
1. PRPPSYN-RXN:NIL, EC 2.7.6.1
   RIBOSE_5P + 0.9 ATP + 0.1 aATP → AMP + 0.9 H+ + 0.8 PRPP + 0.2 aPRPP  (plastid)
   Genes: (SOLYC10G007760.2) or (SOLYC10G024410.1) or (SOLYC08G077200.2) or (SOLYC07G056330.2) or (SOLYC06G061040.2) or (SOLYC04G039620.2) or (SOLYC04G039650.2)

proline degradation II
1. RXN-7183:NIL, EC 1.5.1.12
   2 H2O + NADP + L-DELTA-PYRROLINE_5-CARBOXYLATE → L-Glutamate + NADPH + H+  (mitochondrion)
   Genes: SOLYC06G071000.2

leucine degradation I
1. BRANCHED-CHAINAMINOTRANSFERLEU-RXN:Branched-chain amino acid aminotransferase, EC 2.6.1.42
   2-KETOGLUTARATE + L-Leucine ⇌ L-Glutamate + 2K-4CH3-PENTANOATE  (plastid)
   Genes: (SOLYC01G017610.1) or (SOLYC12G088220.1) or (SOLYC03G043880.2) or (SOLYC04G077240.2) or (SOLYC05G031600.1) or (SOLYC07G021630.2) or (SOLYC02G091970.2) or (SOLYC00G178340.1)
2. BRANCHED-CHAINAMINOTRANSFERLEU-RXN:Branched-chain amino acid aminotransferase, EC 2.6.1.42
   L-Leucine + 2-KETOGLUTARATE ⇌ 2K-4CH3-PENTANOATE + L-Glutamate  (mitochondrion)
   Genes: (SOLYC01G017610.1) or (SOLYC12G088220.1) or (SOLYC03G043880.2) or (SOLYC04G077240.2) or (SOLYC05G031600.1) or (SOLYC07G021630.2) or (SOLYC02G091970.2) or (SOLYC00G178340.1)

C4 photosynthetic carbon assimilation cycle
1. PYRUVATEORTHOPHOSPHATE-DIKINASE-RXN:Pyruvate,phosphate dikinase, EC 2.7.9.1
   0.3 aPi + 0.35 aATP + 0.7 Pi + 0.65 ATP + Pyruvate → PHOSPHO-ENOL-PYRUVATE + 0.65 PPi + AMP + 1.3 H+ + 0.35 aPPI  (cytoplasm)
   Genes: SOLYC01G080460.2
2. PYRUVATEORTHOPHOSPHATE-DIKINASE-RXN:Pyruvate,phosphate dikinase, EC 2.7.9.1
   0.1 aATP + 0.9 ATP + Pyruvate + Pi → AMP + 0.55 PPi + 0.45 bPPI + PHOSPHO-ENOL-PYRUVATE + 1.55 H+  (plastid)
   Genes: SOLYC01G080460.2

phenylalanine biosynthesis I
1. CHORISMATEMUT-RXN:Chorismate mutase, EC 5.4.99.5
   Chorismate → Prephenate  (plastid)
   Genes: (SOLYC02G088460.2) or (SOLYC11G017240.1)

tyrosine biosynthesis I
1. PREPHENATEDEHYDROG-RXN:Prephenate dehydrogenase, EC 1.3.1.12
   NAD + Prephenate → 0.18 P-HYDROXY-PHENYLPYRUVATE + NADH + CARBON-DIOXIDE + 0.82 P-HYDROXY-PHENYLPYRUVATE  (plastid)
   Genes: (SOLYC06G050630.2) or (SOLYC09G011870.1) or (SOLYC07G007590.1)

glutamate biosynthesis IV
1. GLUTAMATE-SYNTHASE-NADH-RXN:NIL, EC 1.4.1.14
   H+ + L-Glutamine + 2-KETOGLUTARATE + NADH → 2 L-Glutamate + NAD  (plastid)
   Genes: (SOLYC03G083440.2) or (SOLYC08G044270.2)

pyruvate fermentation to ethanol II
1. ALCOHOL-DEHYDROG-RXN:NIL, EC 1.1.1.1
   Ethanol + NAD ⇌ H+ + NADH + Acetaldehyde  (cytoplasm)
   Genes: (SOLYC10G009520.2) or (SOLYC05G051010.2) or (SOLYC01G008550.2) or (SOLYC04G064710.2) or (SOLYC04G074530.2) or (SOLYC05G056540.2) or (SOLYC01G008540.2) or (SOLYC07G045080.2) or (SOLYC02G089770.2) or (SOLYC11G071290.1) or (SOLYC11G030720.1) or (SOLYC04G082780.2) or (SOLYC03G044200.2) or (SOLYC08G083280.2) or (SOLYC00G014980.1) or (SOLYC03G097170.2) or (SOLYC06G059740.2) or (SOLYC01G008530.2) or (SOLYC04G082180.2) or (SOLYC06G083480.2) or (SOLYC06G072160.2) or (SOLYC12G094500.1) or (SOLYC09G091700.2) or (SOLYC01G087640.2) or (SOLYC08G005120.2) or (SOLYC04G074540.2) or (SOLYC04G082170.2) or (SOLYC09G064370.2)

valine degradation I
1. BRANCHED-CHAINAMINOTRANSFERVAL-RXN:Branched-chain amino acid aminotransferase, EC 2.6.1.42
   2-KETOGLUTARATE + L-Valine ⇌ L-Glutamate + 2-KETO-ISOVALERATE  (plastid)
   Genes: (SOLYC01G017610.1) or (SOLYC12G088220.1) or (SOLYC03G043880.2) or (SOLYC04G077240.2) or (SOLYC05G031600.1) or (SOLYC07G021630.2) or (SOLYC02G091970.2) or (SOLYC00G178340.1)
2. BRANCHED-CHAINAMINOTRANSFERVAL-RXN:Branched-chain amino acid aminotransferase, EC 2.6.1.42
   2-KETOGLUTARATE + L-Valine ⇌ 2-KETO-ISOVALERATE + L-Glutamate  (mitochondrion)
   Genes: (SOLYC01G017610.1) or (SOLYC12G088220.1) or (SOLYC03G043880.2) or (SOLYC04G077240.2) or (SOLYC05G031600.1) or (SOLYC07G021630.2) or (SOLYC02G091970.2) or (SOLYC00G178340.1)

tyrosine degradation III
1. TYRAMINOTRANS-RXN:Aromatic amino acid transferase, EC 2.6.1.57
   0.82 P-HYDROXY-PHENYLPYRUVATE + 0.18 P-HYDROXY-PHENYLPYRUVATE + L-Glutamate ⇌ 2-KETOGLUTARATE + L-Tyrosine  (plastid)
   Genes: (SOLYC01G017610.1) or (SOLYC08G079750.2) or (SOLYC03G007070.2) or (SOLYC12G096240.1) or (SOLYC07G053710.2) or (SOLYC10G007110.2) or (SOLYC12G088000.1) or (SOLYC05G031600.1) or (SOLYC10G008200.2)

purine degradation III (anaerobic)
1. 1.2.1.2-RXN:NIL
   Formate + NAD → NADH + CARBON-DIOXIDE  (plastid)
   Genes: SOLYC02G086880.2
2. 1.2.1.2-RXN:NIL
   Formate + NAD → CARBON-DIOXIDE + NADH  (mitochondrion)
   Genes: SOLYC02G086880.2

glycolysis IV (plant cytosol)
1. 1.2.1.9-RXN:Glyceraldehyde-3-phosphate dehydrogenase (NADP+)
   Glyceraldehyde3-phosphate + H2O + NADP → 2 H+ + 3-Phosphoglycerate + NADPH  (cytoplasm)
   Genes: SOLYC07G005390.2
2. 2.7.1.90-RXN:Diphosphate--fructose-6-phosphate 1-phosphotransferase
   0.65 PPi + 0.35 aPPI + FRUCTOSE-6P ⇌ 0.7 Pi + 0.3 aPi + FRUCTOSE-16-DIPHOSPHATE + 1.05 H+  (cytoplasm)
   Genes: (SOLYC04G026340.1) or (SOLYC12G095760.1) or (SOLYC04G082880.2) or (SOLYC02G081160.2) or (SOLYC07G049280.2)

starch degradation
1. RXN-1827:NIL, EC 3.2.1.2
   2 STARCH + H2O → MALTOSE  (plastid)
   Genes: (SOLYC08G077530.2) or (SOLYC07G052690.2) or (SOLYC01G094580.2) or (SOLYC01G067660.2) or (SOLYC08G082810.2) or (SOLYC08G005780.2) or (SOLYC09G091030.2) or (SOLYC08G007130.2)
2. RXN-2141:NIL, EC 3.2.1.20
   H2O + MALTOSE → 2 beta-D-Glucose  (plastid)
   Genes: (SOLYC05G009470.2) or (SOLYC04G049070.2) or (SOLYC05G015220.2) or (SOLYC08G075530.2) or (SOLYC04G007160.1) or (SOLYC04G009630.2) or (SOLYC02G069670.2) or (SOLYC04G007150.2) or (SOLYC03G094020.2)

methionine biosynthesis II
1. CYSPH-RXN:NIL
   O-PHOSPHO-L-HOMOSERINE + L-Cysteine → Pi + L-CYSTATHIONINE  (plastid)

TCA cycle variation IV
1. ISOCITDEH-RXN:Isocitrate dehydrogenase (NADP+), EC 1.1.1.42
   NADP + THREO-DS-ISO-CITRATE ⇌ CARBON-DIOXIDE + 2-KETOGLUTARATE + NADPH  (mitochondrion)
   Genes: (SOLYC02G086610.2) or (SOLYC01G005560.2) or (SOLYC11G011930.1)
2. ISOCITDEH-RXN:Isocitrate dehydrogenase (NADP+), EC 1.1.1.42
   NADP + THREO-DS-ISO-CITRATE ⇌ CARBON-DIOXIDE + NADPH + 2-KETOGLUTARATE  (cytoplasm)
   Genes: (SOLYC02G086610.2) or (SOLYC01G005560.2) or (SOLYC11G011930.1)

citrulline degradation
1. ORNCARBAMTRANSFER-RXN:Ornithine carbamoyltransferase, EC 2.1.3.3
   CARBAMOYL-P + L-ORNITHINE ⇌ Pi + L-CITRULLINE + H+  (plastid)
   Genes: (SOLYC04G080610.2) or (SOLYC12G089210.1)

arginine biosynthesis II (acetyl cycle)
1. GLUTAMATE-N-ACETYLTRANSFERASE-RXN:Glutamate N-acetyltransferase, EC 2.3.1.35
   L-Glutamate + N-ALPHA-ACETYLORNITHINE → L-ORNITHINE + ACETYL-GLU  (plastid)
   Genes: SOLYC09G010420.2

phenylalanine biosynthesis II
1. PREPHENATE-TRANSAMINE-RXN:glutamate-prephenate aminotransferase, EC 2.6.1.79
   Prephenate + L-Glutamate → CPD-659 + 2-KETOGLUTARATE  (plastid)
   Genes: SOLYC04G054710.2
2. CARBOXYCYCLOHEXADIENYL-DEHYDRATASE-RXN:Carboxycyclohexadienyl dehydratase, EC 4.2.1.91
   H+ + CPD-659 → L-Phenylalanine + CARBON-DIOXIDE + H2O  (plastid)
   Genes: (SOLYC11G072520.1) or (SOLYC06G074530.1) or (SOLYC02G080620.2) or (SOLYC11G066890.1)

Fe(III)-reduction and Fe(II) transport
1. FERRIC-CHELATE-REDUCTASE-RXN:Ferric-chelate reductase, EC 1.16.1.7
   2 FeIII + NADH → H+ + 2 FeII + NAD  (cytoplasm)
   Genes: (SOLYC00G020840.2) or (SOLYC01G094900.1) or (SOLYC07G009340.2) or (SOLYC01G102610.2) or (SOLYC01G005140.2) or (SOLYC03G112320.2) or (SOLYC02G065580.2) or (SOLYC06G036220.1) or (SOLYC03G025840.2) or (SOLYC09G019980.2) or (SOLYC00G026160.2) or (SOLYC05G009950.2) or (SOLYC01G094890.2) or (SOLYC01G094910.2) or (SOLYC01G005150.2)

pyrimidine ribonucleotides interconversion
1. UDPKIN-RXN:NIL, EC 2.7.4.6
   0.5 UDP + 0.5 aUDP + 0.35 aATP + 0.65 ATP + 0.15 H+ ⇌ 0.5 aADP + 0.5 ADP + 0.5 UTP + 0.5 aUTP  (cytoplasm)
   Genes: (SOLYC08G008340.2) or (SOLYC06G075470.1) or (SOLYC09G055420.1) or (SOLYC12G049370.1) or (SOLYC06G071960.2) or (SOLYC01G089970.2) or (SOLYC08G082430.2) or (SOLYC03G110960.2)
2. UDPKIN-RXN:NIL, EC 2.7.4.6
   0.1 aATP + 0.9 ATP + 0.19 aUDP + 0.81 UDP + 1.73 H+ ⇌ 0.8 ADP + 0.18 UTP + 0.82 UTP + 0.2 aADP  (plastid)
   Genes: (SOLYC08G008340.2) or (SOLYC06G075470.1) or (SOLYC09G055420.1) or (SOLYC12G049370.1) or (SOLYC06G071960.2) or (SOLYC01G089970.2) or (SOLYC08G082430.2) or (SOLYC03G110960.2)

sulfate reduction I (assimilatory)
1. SULFATE-ADENYLYLTRANS-RXN:Sulfate adenylyltransferase, EC 2.7.7.4
   0.45 H+ + Sulfate + 0.9 ATP + 0.1 aATP → 0.55 PPi + 0.45 bPPI + APS  (plastid)
   Genes: (SOLYC04G076870.2) or (SOLYC03G005250.2) or (SOLYC03G005260.2) or (SOLYC09G082860.2)

glutathione redox reactions I
1. GLUTATHIONE-PEROXIDASE-RXN:NIL, EC 1.11.1.9
   HYDROGEN-PEROXIDE + 2 GSH → 0.09 H+ + 0.91 OXIDIZED-GLUTATHIONE + H2O + 0.09 OXIDIZED-GLUTATHIONE  (plastid)
   Genes: (SOLYC03G096040.2) or (SOLYC08G006720.2) or (SOLYC02G081340.2) or (SOLYC12G056230.1) or (SOLYC12G056240.1) or (SOLYC08G080940.2) or (SOLYC09G064850.2) or (SOLYC06G073460.2)

homocysteine and cysteine interconversion
1. CYSTAGLY-RXN:Cystathionine γ-lyase, EC 4.4.1.1
   L-CYSTATHIONINE + H2O → 2-OXOBUTANOATE + NH3 + L-Cysteine  (plastid)
   Genes: (SOLYC10G079720.1) or (SOLYC08G083110.2) or (SOLYC08G008580.2)

glycolate and glyoxylate degradation I
1. GLY3KIN-RXN:Glycerate kinase, EC 2.7.1.31
   Glycerate + 0.9 ATP + 0.1 aATP → 3-Phosphoglycerate + 0.8 ADP + 0.2 aADP + 0.9 H+  (plastid)
   Genes: SOLYC03G120430.2

GDP-glucose biosynthesis
1. 2.7.7.34-RXN:Glucose-1-phosphate guanylyltransferase
   H+ + GLC-1-P + 0.65 GTP + 0.35 aGTP → GDP-D-GLUCOSE + 0.35 aPPI + 0.65 PPi  (cytoplasm)

superpathway of glycolysis, pyruvate dehydrogenase, TCA, and glyoxylate bypass
1. PYRUVDEH-RXN:NIL
   CO-A + NAD + Pyruvate → ACETYL-COA + CARBON-DIOXIDE + NADH  (plastid)
   Genes: (SOLYC07G042920.1) or (SOLYC12G009410.1) or (SOLYC12G009400.1) or (SOLYC04G005080.2) or (SOLYC05G056480.2)
2. PYRUVDEH-RXN:NIL
   NAD + CO-A + Pyruvate → ACETYL-COA + NADH + CARBON-DIOXIDE  (mitochondrion)
   Genes: (SOLYC07G042920.1) or (SOLYC12G009410.1) or (SOLYC12G009400.1) or (SOLYC04G005080.2) or (SOLYC05G056480.2)

sulfate reduction II (assimilatory)
1. 1.8.4.9-RXN:Adenylyl-sulfate reductase (glutathione)
   APS + 2 GSH → AMP + 1.94 H+ + 0.91 OXIDIZED-GLUTATHIONE + 0.09 OXIDIZED-GLUTATHIONE + 0.15 aSO3 + 0.85 Sulfite  (plastid)
   Genes: (SOLYC03G031620.2) or (SOLYC02G080640.2) or (SOLYC02G032860.2)
2. SULFITE-REDUCTASE-FERREDOXIN-RXN:Sulfite reductase (ferredoxin), EC 1.8.7.1
   6.85 H+ + 6 Reduced_ferredoxins + 0.15 aSO3 + 0.85 Sulfite → H2S + 3 H2O + 6 Oxidized_ferredoxins  (plastid)
   Genes: SOLYC11G065620.1

citrulline biosynthesis
1. ORNITHINE-GLU-AMINOTRANSFORASE-RXN:Ornithine--oxo-acid aminotransferase, EC 2.6.1.13
   2-KETOGLUTARATE + L-ORNITHINE ⇌ L GLUTAMATE GAMMA SEMIALDEHYDE + L-Glutamate  (mitochondrion)
   Genes: SOLYC08G048450.2

CDP-diacylglycerol biosynthesis I
1. GLYC3PDEHYDROGBIOSYN-RXN:Glycerol-3-phosphate dehydrogenase (NAD(P)+), EC 1.1.1.94
   H+ + DIHYDROXY-ACETONE-PHOSPHATE + NADH → NAD + GLYCEROL-3P  (cytoplasm)
   Genes: SOLYC06G048920.2

galactose degradation II
1. SUCROSE-SYNTHASE-RXN:Sucrose synthase, EC 2.4.1.13
   0.5 UDP + 0.5 aUDP + 0.5 H+ + Sucrose → FRU + UDP_GLUCOSE  (cytoplasm)
   Genes: (SOLYC02G081300.2) or (SOLYC07G042550.2) or (SOLYC12G040700.1) or (SOLYC09G098590.2) or (SOLYC12G009300.1) or (SOLYC07G042520.2) or (SOLYC03G098290.2)

proline biosynthesis I
1. SPONTPRO-RXN:NIL
   L GLUTAMATE GAMMA SEMIALDEHYDE ⇌ H+ + L-DELTA-PYRROLINE_5-CARBOXYLATE + H2O  (mitochondrion)

methionine biosynthesis I
1. CYSTATHIONINE-BETA-LYASE-RXN:Cystathionine β-lyase, EC 4.4.1.8
   L-CYSTATHIONINE + H2O → NH3 + Pyruvate + HOMO-CYS  (plastid)
   Genes: (SOLYC10G079720.1) or (SOLYC04G055230.1) or (SOLYC05G021500.1) or (SOLYC08G066620.2)

AcetylCoA biosynthesis
1. ATP-CITRATE-PRO-S--LYASE-RXN:ATP-citrate lyase, EC 2.3.3.8
   0.35 aATP + CO-A + 0.45 H+ + 0.65 ATP + Citrate → OXALACETIC_ACID + 0.3 aPi + 0.5 aADP + 0.5 ADP + 0.7 Pi + ACETYL-COA  (cytoplasm)
   Genes: (SOLYC12G099260.1.1) or (SOLYC04G039670.2.1) or (SOLYC01G059880.2.1) or (SOLYC05G005160.2.1) or (SOLYC01G101040.2.1)

GDP-mannose biosynthesis
1. MANNPISOM-RXN_c, EC 5.3.1.8
   FRUCTOSE-6P ⇌ MANNOSE-6P  (cytoplasm)

Phloem output
1. sSUCROSE_phloem
   H+ [extracellular] → Sucrose [cytoplasm] + H+ [cytoplasm]